biotin biosynthesis from 8-amino-7-oxononanoate I in an organism or community that the file does not name
Subsystem of akk_GCF_000020225.1 (Zhangjyfree/fast-mic-manuscript), a genome-scale metabolic model of an organism or community that the file does not name. It holds 3 reactions and 3 genes.

1. S-Adenosyl-L-methionine:8-amino-7-oxononanoate aminotransferase, EC 2.6.1.62
   S-Adenosyl-L-methionine + 8-Amino-7-oxononanoate ⇌ 7-8-Diaminononanoate + S-Adenosyl-4-methylthio-2-oxobutanoate  (cytosol)
   Genes: NC_010655_1_496
   KEGG R03231; MetaNetX MNXR95806

2. 7,8-Diaminononanoate:carbon-dioxide cyclo-ligase, EC 6.3.3.3
   CO2 + ATP + 7-8-Diaminononanoate → Phosphate + 3 H+ + ADP + Dethiobiotin  (cytosol)
   Genes: NC_010655_1_401
   KEGG R03182; MetaNetX MNXR97180

3. Dethiobiotin:sulfur sulfurtransferase, EC 2.8.1.6
   2 S-Adenosyl-L-methionine + Dethiobiotin + 2 Reducedferredoxin + S → 2 L-Methionine + BIOT + 2 Oxidizedferredoxin + 2 5'-Deoxyadenosine  (cytosol)
   Genes: NC_010655_1_495

Genes: NC_010655_1_401, NC_010655_1_496, NC_010655_1_495